modelPP_Amylase (edkerk/pcSecYeastSpecies): Reactions with no subsystem (part 80 of 129)
Organism: Komagataella phaffii GS115
18092 reactions and 849 genes.

14097. PAS_chr3_1099_ERNG_NG_OSTC_complex ER N-glycosylation (PAS_chr3_1099_ERNG_NG_sec_OSTC_complex)
   (Glc)3(GlcNAc)2(Man)9(PP-Dol)1 + PAS_chr3_1099 -> Dolichyl phosphate + PAS_chr3_1099_G3M9  (endoplasmic reticulum)

14098. PAS_chr3_1099_ERNG_FLI_NG_Cwh41p_complex ER Glycan trimming I (PAS_chr3_1099_ERNG_FLI_NG_sec_Cwh41p_complex)
   H2O + PAS_chr3_1099_G3M9 -> D-Glucose + PAS_chr3_1099_G2M9  (endoplasmic reticulum)

14099. PAS_chr3_1099_ERNG_FLII_NG_Rot2p_complex ER Glycan trimming II (PAS_chr3_1099_ERNG_FLII_NG_sec_Rot2p_complex)
   H2O + PAS_chr3_1099_G2M9 -> D-Glucose + PAS_chr3_1099_G1M9  (endoplasmic reticulum)

14100. PAS_chr3_1099_ERNG_FLIII_NG_Rot2p_complex ER Glycan trimming III (PAS_chr3_1099_ERNG_FLIII_NG_sec_Rot2p_complex)
   H2O + PAS_chr3_1099_G1M9 -> D-Glucose + PAS_chr3_1099_M9  (endoplasmic reticulum)

14101. PAS_chr3_1099_ERNG_FLIV_NG_Mns1p_complex ER demanosylation I (PAS_chr3_1099_ERNG_FLIV_NG_sec_Mns1p_complex)
   H2O + PAS_chr3_1099_M9 -> D-Mannose + PAS_chr3_1099_M8  (endoplasmic reticulum)

14102. PAS_chr3_1099_M8_COPII_TransM_ERGL1B_sec_Sec12p_Sar1p_Sec23p_Sec24p_Bet1p_Bos1p_complex Pre budding complex forming for soluble proteins (PAS_chr3_1099_COPII_TransM_ERGL1B_sec_Sec12p_Sar1p_Sec23p_Sec24p_Bet1p_Bos1p_complex)
   H2O + GTP + PAS_chr3_1099_M8 -> Phosphate + H+ + GDP + PAS_chr3_1099_M8_COP_coated  (endoplasmic reticulum)

14103. PAS_chr3_1099_M8_COPII_TransM_ERGL1B_sec_Sec12p_Sar1p_Shl23p_Lst1p_Bet1p_Bos1p_complex Pre budding complex forming for soluble proteins (PAS_chr3_1099_COPII_TransM_ERGL1B_sec_Sec12p_Sar1p_Shl23p_Lst1p_Bet1p_Bos1p_complex)
   H2O + GTP + PAS_chr3_1099_M8 -> Phosphate + H+ + GDP + PAS_chr3_1099_M8_COP_coated  (endoplasmic reticulum)

14104. PAS chr3 1099 M9 ERAD misfold sec Kar2p complex (PAS_chr3_1099_misfold_ERAD_sec_Kar2p_complex)
   14 ATP + 14 H2O + PAS_chr3_1099_M9 -> 14 ADP + 14 Phosphate + 14 H+ + PAS_chr3_1099_M9_misf  (endoplasmic reticulum)

14105. PAS chr3 1099 M9 ERAD2B (PAS_chr3_1099_ERAD2B)
   PAS_chr3_1099_M9_misf -> PAS_chr3_1099_M9_misf_G1  (endoplasmic reticulum)

14106. PAS_chr3_1099_M9_ER demanosylation_s_ERAD3A_sec_Mns1p_complex (PAS_chr3_1099_ERAD3A_sec_Mns1p_complex)
   H2O + PAS_chr3_1099_M9_misf_G1 -> D-Mannose + PAS_chr3_1099_M9_misf_G2  (endoplasmic reticulum)

14107. PAS_chr3_1099_M9_ERNG_FL_NG_Htm1p_Pdi1P complex ER demanosylation (PAS_chr3_1099_ERAD4A_sec_Mnl1p_Pdi1p_complex)
   H2O + PAS_chr3_1099_M9_misf_G2 -> D-Mannose + PAS_chr3_1099_M9_misf_G3  (endoplasmic reticulum)

14108. PAS chr3 1099 M9 GPImisfoldII (PAS_chr3_1099_ERAD5B)
   PAS_chr3_1099_M9_misf_G3 -> PAS_chr3_1099_M9_misf_G4  (endoplasmic reticulum)

14109. PAS_chr3_1099_M9_Survaliancecplx formation of misfoled protein_Yos9p_Hrd3p_Hrd1p_Usa1p_Der1p (PAS_chr3_1099_ERADL_sec_Ubc6p_Ubc7p_Yos9p_Hrd1p_Hrd3p_Der1p_Usa1p_complex)
   PAS_chr3_1099_M9_misf_G4 -> PAS_chr3_1099_M9_misf_G5  (endoplasmic reticulum)

14110. PAS chr3 1099 M9 cycle accumulation (PAS_chr3_1099_cycle_accumulation)
   PAS_chr3_1099_M9_misf -> PAS_chr3_1099_M9_misf2  (endoplasmic reticulum)

14111. PAS chr3 1099 M9 cycle accumulation sec acc kar2p complex (PAS_chr3_1099_cycle_accumulation_sec_acc_Kar2p_complex)
   140 ATP + 140 H2O + PAS_chr3_1099_M9_misf2 -> 140 ADP + 140 Phosphate + 140 H+ + PAS_chr3_1099_M9_misfolding_acc  (endoplasmic reticulum)

14112. PAS_chr3_1115 folding into c (PAS_chr3_1115_folding_c)
   PAS_chr3_1115_peptide -> PAS_chr3_1115_folding  (cytoplasm)

14113. PAS_chr3_1115 Misfolding (PAS_chr3_1115_misfold_c)
   PAS_chr3_1115_folding -> PAS_chr3_1115_misfolding  (cytoplasm)

14114. PAS_chr3_1115 Misfolding (PAS_chr3_1115_degradation_misfolding_c)
   PAS_chr3_1115_misfolding -> PAS_chr3_1115_subunit  (cytoplasm)

14115. r_PAS_chr3_1115_subunit_degradation
   564 H2O + 564 ATP + PAS_chr3_1115_subunit -> 564 H+ + 564 Phosphate + 23 L-Glutamine + 36 L-Glutamate + 564 ADP + 15 L-Methionine + 27 L-Serine + 18 L-Alanine + 27 L-Aspartate + 25 Glycine + 19 L-Asparagine + 17 L-Arginine + 2 L-Tryptophan + 26 L-Phenylalanine + 32 L-Lysine + 13 L-Tyrosine + 15 L-Threonine + 8 L-Cysteine + 40 L-Leucine + 13 L-Histidine + 30 L-Valine + 22 L-Proline + 27 L-Isoleucine  (cytoplasm)

14116. PAS_chr3_1126 folding into c (PAS_chr3_1126_folding_c)
   PAS_chr3_1126_peptide -> PAS_chr3_1126_folding  (cytoplasm)

14117. PAS_chr3_1126 Misfolding (PAS_chr3_1126_misfold_c)
   PAS_chr3_1126_folding -> PAS_chr3_1126_misfolding  (cytoplasm)

14118. PAS_chr3_1126 Misfolding (PAS_chr3_1126_degradation_misfolding_c)
   PAS_chr3_1126_misfolding -> PAS_chr3_1126_subunit  (cytoplasm)

14119. r_PAS_chr3_1126_subunit_degradation
   323 H2O + 323 ATP + PAS_chr3_1126_subunit -> 323 H+ + 323 Phosphate + 5 L-Glutamine + 17 L-Glutamate + 323 ADP + 5 L-Methionine + 24 L-Serine + 13 L-Alanine + 14 L-Aspartate + 11 Glycine + 15 L-Asparagine + 12 L-Arginine + 3 L-Tryptophan + 10 L-Phenylalanine + 18 L-Lysine + 7 L-Tyrosine + 10 L-Threonine + 3 L-Cysteine + 26 L-Leucine + 8 L-Histidine + 21 L-Valine + 12 L-Proline + 16 L-Isoleucine  (cytoplasm)

14120. PAS_chr3_1127_Post_translation_PSTA_sec_RAC_complex
   PAS_chr3_1127_peptide -> PAS_chr3_1127_translocate_1  (cytoplasm)

14121. PAS_chr3_1127_Post_translation_PSTA_sec_Ssa1_Ydj1_Snl1_complex
   H2O + ATP + PAS_chr3_1127_translocate_1 -> H+ + Phosphate + ADP + PAS_chr3_1127_translocate_2  (cytoplasm)

14122. PAS_chr3_1127_Post_translation_PSTA_sec_SEC61SEC63C_complex
   PAS_chr3_1127_translocate_2 -> PAS_chr3_1127_translocate_3  (cytoplasm)

14123. PAS_chr3_1127_ERNG_NG_OSTC_complex ER N-glycosylation (PAS_chr3_1127_ERNG_NG_sec_OSTC_complex)
   (Glc)3(GlcNAc)2(Man)9(PP-Dol)1 + PAS_chr3_1127 -> Dolichyl phosphate + PAS_chr3_1127_G3M9  (endoplasmic reticulum)

14124. PAS_chr3_1127_ERNG_FLI_NG_Cwh41p_complex ER Glycan trimming I (PAS_chr3_1127_ERNG_FLI_NG_sec_Cwh41p_complex)
   H2O + PAS_chr3_1127_G3M9 -> D-Glucose + PAS_chr3_1127_G2M9  (endoplasmic reticulum)

14125. PAS_chr3_1127_ERNG_FLII_NG_Rot2p_complex ER Glycan trimming II (PAS_chr3_1127_ERNG_FLII_NG_sec_Rot2p_complex)
   H2O + PAS_chr3_1127_G2M9 -> D-Glucose + PAS_chr3_1127_G1M9  (endoplasmic reticulum)

14126. PAS_chr3_1127_ERNG_FLIII_NG_Rot2p_complex ER Glycan trimming III (PAS_chr3_1127_ERNG_FLIII_NG_sec_Rot2p_complex)
   H2O + PAS_chr3_1127_G1M9 -> D-Glucose + PAS_chr3_1127_M9  (endoplasmic reticulum)

14127. PAS_chr3_1127_ERNG_FLIV_NG_Mns1p_complex ER demanosylation I (PAS_chr3_1127_ERNG_FLIV_NG_sec_Mns1p_complex)
   H2O + PAS_chr3_1127_M9 -> D-Mannose + PAS_chr3_1127_M8  (endoplasmic reticulum)

14128. PAS_chr3_1127_M8_s_COPII_normal_ERGL1A_sec_Sec12p_Sar1p_Sec23p_Sec24p_Erv29p_Bet1p_Bos1p_complex Pre budding complex forming for soluble proteins (PAS_chr3_1127_COPII_normal_ERGL1A_sec_Sec12p_Sar1p_Sec23p_Sec24p_Erv29p_Bet1p_Bos1p_complex)
   H2O + GTP + PAS_chr3_1127_M8 -> Phosphate + H+ + GDP + PAS_chr3_1127_M8_COP_coated  (endoplasmic reticulum)

14129. PAS_chr3_1127_M8_s_COPII_normal_ERGL1A_sec_Sec12p_Sar1p_Shl23p_Lst1p_Erv29p_Bet1p_Bos1p_complex Pre budding complex forming for soluble proteins (PAS_chr3_1127_COPII_normal_ERGL1A_sec_Sec12p_Sar1p_Shl23p_Lst1p_Erv29p_Bet1p_Bos1p_complex)
   H2O + GTP + PAS_chr3_1127_M8 -> Phosphate + H+ + GDP + PAS_chr3_1127_M8_COP_coated  (endoplasmic reticulum)

14130. PAS chr3 1127 M9 ERAD misfold sec Kar2p complex (PAS_chr3_1127_misfold_ERAD_sec_Kar2p_complex)
   25 ATP + 25 H2O + PAS_chr3_1127_M9 -> 25 ADP + 25 Phosphate + 25 H+ + PAS_chr3_1127_M9_misf  (endoplasmic reticulum)

14131. PAS chr3 1127 M9 ERAD2B (PAS_chr3_1127_ERAD2B)
   PAS_chr3_1127_M9_misf -> PAS_chr3_1127_M9_misf_G1  (endoplasmic reticulum)

14132. PAS_chr3_1127_M9_ER demanosylation_s_ERAD3A_sec_Mns1p_complex (PAS_chr3_1127_ERAD3A_sec_Mns1p_complex)
   H2O + PAS_chr3_1127_M9_misf_G1 -> D-Mannose + PAS_chr3_1127_M9_misf_G2  (endoplasmic reticulum)

14133. PAS_chr3_1127_M9_ERNG_FL_NG_Htm1p_Pdi1P complex ER demanosylation (PAS_chr3_1127_ERAD4A_sec_Mnl1p_Pdi1p_complex)
   H2O + PAS_chr3_1127_M9_misf_G2 -> D-Mannose + PAS_chr3_1127_M9_misf_G3  (endoplasmic reticulum)

14134. PAS chr3 1127 M9 GPImisfoldII (PAS_chr3_1127_ERAD5B)
   PAS_chr3_1127_M9_misf_G3 -> PAS_chr3_1127_M9_misf_G4  (endoplasmic reticulum)

14135. PAS_chr3_1127_M9_Survaliancecplx formation of misfoled protein_Yos9p_Hrd3p_Hrd1p_Usa1p_Der1p (PAS_chr3_1127_ERADL_sec_Ubc6p_Ubc7p_Yos9p_Hrd1p_Hrd3p_Der1p_Usa1p_complex)
   PAS_chr3_1127_M9_misf_G4 -> PAS_chr3_1127_M9_misf_G5  (endoplasmic reticulum)

14136. PAS chr3 1127 M9 cycle accumulation (PAS_chr3_1127_cycle_accumulation)
   PAS_chr3_1127_M9_misf -> PAS_chr3_1127_M9_misf2  (endoplasmic reticulum)

14137. PAS chr3 1127 M9 cycle accumulation sec acc kar2p complex (PAS_chr3_1127_cycle_accumulation_sec_acc_Kar2p_complex)
   250 ATP + 250 H2O + PAS_chr3_1127_M9_misf2 -> 250 ADP + 250 Phosphate + 250 H+ + PAS_chr3_1127_M9_misfolding_acc  (endoplasmic reticulum)

14138. PAS_chr3_1138 folding into c (PAS_chr3_1138_folding_c)
   PAS_chr3_1138_peptide -> PAS_chr3_1138_folding  (cytoplasm)

14139. PAS_chr3_1138 Misfolding (PAS_chr3_1138_misfold_c)
   PAS_chr3_1138_folding -> PAS_chr3_1138_misfolding  (cytoplasm)

14140. PAS_chr3_1138 Misfolding (PAS_chr3_1138_degradation_misfolding_c)
   PAS_chr3_1138_misfolding -> PAS_chr3_1138_subunit  (cytoplasm)

14141. r_PAS_chr3_1138_subunit_degradation
   237 H2O + 237 ATP + PAS_chr3_1138_subunit -> 237 H+ + 237 Phosphate + 7 L-Glutamine + 13 L-Glutamate + 237 ADP + 5 L-Methionine + 11 L-Serine + 17 L-Alanine + 8 L-Aspartate + 17 Glycine + 3 L-Asparagine + 4 L-Arginine + 16 L-Phenylalanine + 13 L-Lysine + 3 L-Tyrosine + 9 L-Threonine + L-Cysteine + 19 L-Leucine + 2 L-Histidine + 13 L-Valine + 10 L-Proline + 13 L-Isoleucine  (cytoplasm)

14142. PAS_chr3_1142 signal peptide recognition (PAS_chr3_1142_co_translation_TC_sec_SRPC_complex)
   PAS_chr3_1142_peptide -> PAS_chr3_1142_translocate_1  (cytoplasm)

14143. PAS_chr3_1142 signal peptide recognition (PAS_chr3_1142_co_translation_TC_sec_SRC_complex)
   PAS_chr3_1142_translocate_1 -> PAS_chr3_1142_translocate_2  (cytoplasm)

14144. Biding of PAS_chr3_1142-SRPC-SRC to the translocator SEC61C SRCPC and SRC dissociation (PAS_chr3_1142_co_translation_TC_sec_SEC61C_complex)
   2 H2O + 2 GTP + PAS_chr3_1142_translocate_2 -> H+ + 2 Phosphate + 2 GDP + PAS_chr3_1142_translocate_3  (cytoplasm)

14145. Biding of PAS_chr3_1142-SRPC-SRC to the translocator SEC61C alternative SRCPC and SRC dissociation (PAS_chr3_1142_co_translation_TC_sec_SSH1C_complex)
   2 H2O + 2 GTP + PAS_chr3_1142_translocate_2 -> H+ + 2 Phosphate + 2 GDP + PAS_chr3_1142_translocate_3  (cytoplasm)

14146. PAS_chr3_1162_Post_translation_PSTA_sec_RAC_complex
   PAS_chr3_1162_peptide -> PAS_chr3_1162_translocate_1  (cytoplasm)

14147. PAS_chr3_1162_Post_translation_PSTA_sec_Ssa1_Ydj1_Snl1_complex
   H2O + ATP + PAS_chr3_1162_translocate_1 -> H+ + Phosphate + ADP + PAS_chr3_1162_translocate_2  (cytoplasm)

14148. PAS_chr3_1162_Post_translation_PSTA_sec_SEC61SEC63C_complex
   PAS_chr3_1162_translocate_2 -> PAS_chr3_1162_translocate_3  (cytoplasm)

14149. PAS_chr3_1192 folding into c (PAS_chr3_1192_folding_c)
   PAS_chr3_1192_peptide -> PAS_chr3_1192_folding  (cytoplasm)

14150. PAS_chr3_1192 Misfolding (PAS_chr3_1192_misfold_c)
   PAS_chr3_1192_folding -> PAS_chr3_1192_misfolding  (cytoplasm)

14151. PAS_chr3_1192 Misfolding (PAS_chr3_1192_degradation_misfolding_c)
   PAS_chr3_1192_misfolding -> PAS_chr3_1192_subunit  (cytoplasm)

14152. r_PAS_chr3_1192_subunit_degradation
   634 H2O + 634 ATP + PAS_chr3_1192_subunit -> 634 H+ + 634 Phosphate + 17 L-Glutamine + 33 L-Glutamate + 634 ADP + 10 L-Methionine + 34 L-Serine + 32 L-Alanine + 32 L-Aspartate + 36 Glycine + 16 L-Asparagine + 25 L-Arginine + 5 L-Tryptophan + 21 L-Phenylalanine + 25 L-Lysine + 17 L-Tyrosine + 31 L-Threonine + 7 L-Cysteine + 44 L-Leucine + 9 L-Histidine + 33 L-Valine + 28 L-Proline + 34 L-Isoleucine  (cytoplasm)

14153. PAS_chr3_1194 folding into c (PAS_chr3_1194_folding_c)
   PAS_chr3_1194_peptide -> PAS_chr3_1194_folding  (cytoplasm)

14154. PAS_chr3_1194 Misfolding (PAS_chr3_1194_misfold_c)
   PAS_chr3_1194_folding -> PAS_chr3_1194_misfolding  (cytoplasm)

14155. PAS_chr3_1194 Misfolding (PAS_chr3_1194_degradation_misfolding_c)
   PAS_chr3_1194_misfolding -> PAS_chr3_1194_subunit  (cytoplasm)

14156. r_PAS_chr3_1194_subunit_degradation
   596 H2O + 596 ATP + PAS_chr3_1194_subunit -> 596 H+ + 596 Phosphate + 12 L-Glutamine + 31 L-Glutamate + 596 ADP + 13 L-Methionine + 36 L-Serine + 30 L-Alanine + 26 L-Aspartate + 27 Glycine + 15 L-Asparagine + 16 L-Arginine + 9 L-Tryptophan + 24 L-Phenylalanine + 34 L-Lysine + 14 L-Tyrosine + 19 L-Threonine + 6 L-Cysteine + 45 L-Leucine + 14 L-Histidine + 30 L-Valine + 26 L-Proline + 33 L-Isoleucine  (cytoplasm)

14157. PAS_chr3_1197 folding into c (PAS_chr3_1197_folding_c)
   PAS_chr3_1197_peptide -> PAS_chr3_1197_folding  (cytoplasm)

14158. PAS_chr3_1197 Misfolding (PAS_chr3_1197_misfold_c)
   PAS_chr3_1197_folding -> PAS_chr3_1197_misfolding  (cytoplasm)

14159. PAS_chr3_1197 Misfolding (PAS_chr3_1197_degradation_misfolding_c)
   PAS_chr3_1197_misfolding -> PAS_chr3_1197_subunit  (cytoplasm)

14160. r_PAS_chr3_1197_subunit_degradation
   287 H2O + 287 ATP + PAS_chr3_1197_subunit -> 287 H+ + 287 Phosphate + 8 L-Glutamine + 15 L-Glutamate + 287 ADP + 6 L-Methionine + 14 L-Serine + 22 L-Alanine + 10 L-Aspartate + 21 Glycine + 9 L-Asparagine + 8 L-Arginine + 10 L-Phenylalanine + 17 L-Lysine + 10 L-Tyrosine + 14 L-Threonine + L-Cysteine + 19 L-Leucine + 3 L-Histidine + 14 L-Valine + 6 L-Proline + 15 L-Isoleucine  (cytoplasm)

14161. PAS_chr3_1201_Post_translation_PSTA_sec_RAC_complex
   PAS_chr3_1201_peptide -> PAS_chr3_1201_translocate_1  (cytoplasm)

14162. PAS_chr3_1201_Post_translation_PSTA_sec_Ssa1_Ydj1_Snl1_complex
   H2O + ATP + PAS_chr3_1201_translocate_1 -> H+ + Phosphate + ADP + PAS_chr3_1201_translocate_2  (cytoplasm)

14163. PAS_chr3_1201_Post_translation_PSTA_sec_SEC61SEC63C_complex
   PAS_chr3_1201_translocate_2 -> PAS_chr3_1201_translocate_3  (cytoplasm)

14164. PAS_chr3_1236_Post_translation_PSTA_sec_RAC_complex
   PAS_chr3_1236_peptide -> PAS_chr3_1236_translocate_1  (cytoplasm)

14165. PAS_chr3_1236_Post_translation_PSTA_sec_Ssa1_Ydj1_Snl1_complex
   H2O + ATP + PAS_chr3_1236_translocate_1 -> H+ + Phosphate + ADP + PAS_chr3_1236_translocate_2  (cytoplasm)

14166. PAS_chr3_1236_Post_translation_PSTA_sec_SEC61SEC63C_complex
   PAS_chr3_1236_translocate_2 -> PAS_chr3_1236_translocate_3  (cytoplasm)

14167. PAS_chr3_1250_Post_translation_PSTA_sec_RAC_complex
   PAS_chr3_1250_peptide -> PAS_chr3_1250_translocate_1  (cytoplasm)

14168. PAS_chr3_1250_Post_translation_PSTA_sec_Ssa1_Ydj1_Snl1_complex
   H2O + ATP + PAS_chr3_1250_translocate_1 -> H+ + Phosphate + ADP + PAS_chr3_1250_translocate_2  (cytoplasm)

14169. PAS_chr3_1250_Post_translation_PSTA_sec_SEC61SEC63C_complex
   PAS_chr3_1250_translocate_2 -> PAS_chr3_1250_translocate_3  (cytoplasm)

14170. PAS_chr3_1255 folding into c (PAS_chr3_1255_folding_c)
   PAS_chr3_1255_peptide -> PAS_chr3_1255_folding  (cytoplasm)

14171. PAS_chr3_1255 Misfolding (PAS_chr3_1255_misfold_c)
   PAS_chr3_1255_folding -> PAS_chr3_1255_misfolding  (cytoplasm)

14172. PAS_chr3_1255 Misfolding (PAS_chr3_1255_degradation_misfolding_c)
   PAS_chr3_1255_misfolding -> PAS_chr3_1255_subunit  (cytoplasm)

14173. r_PAS_chr3_1255_subunit_degradation
   287 H2O + 287 ATP + PAS_chr3_1255_subunit -> 287 H+ + 287 Phosphate + 6 L-Glutamine + 13 L-Glutamate + 287 ADP + 5 L-Methionine + 11 L-Serine + 11 L-Alanine + 9 L-Aspartate + 21 Glycine + 14 L-Asparagine + 4 L-Arginine + 2 L-Tryptophan + 16 L-Phenylalanine + 18 L-Lysine + 6 L-Tyrosine + 16 L-Threonine + 7 L-Cysteine + 20 L-Leucine + 4 L-Histidine + 13 L-Valine + 10 L-Proline + 16 L-Isoleucine  (cytoplasm)

14174. PAS_chr4_0005_Post_translation_PSTA_sec_RAC_complex
   PAS_chr4_0005_peptide -> PAS_chr4_0005_translocate_1  (cytoplasm)

14175. PAS_chr4_0005_Post_translation_PSTA_sec_Ssa1_Ydj1_Snl1_complex
   H2O + ATP + PAS_chr4_0005_translocate_1 -> H+ + Phosphate + ADP + PAS_chr4_0005_translocate_2  (cytoplasm)

14176. PAS_chr4_0005_Post_translation_PSTA_sec_SEC61SEC63C_complex
   PAS_chr4_0005_translocate_2 -> PAS_chr4_0005_translocate_3  (cytoplasm)

14177. PAS_chr4_0005_ERNG_NG_OSTC_complex ER N-glycosylation (PAS_chr4_0005_ERNG_NG_sec_OSTC_complex)
   2 (Glc)3(GlcNAc)2(Man)9(PP-Dol)1 + PAS_chr4_0005 -> 2 Dolichyl phosphate + PAS_chr4_0005_G3M9  (endoplasmic reticulum)

14178. PAS_chr4_0005_ERNG_FLI_NG_Cwh41p_complex ER Glycan trimming I (PAS_chr4_0005_ERNG_FLI_NG_sec_Cwh41p_complex)
   2 H2O + PAS_chr4_0005_G3M9 -> 2 D-Glucose + PAS_chr4_0005_G2M9  (endoplasmic reticulum)

14179. PAS_chr4_0005_ERNG_FLII_NG_Rot2p_complex ER Glycan trimming II (PAS_chr4_0005_ERNG_FLII_NG_sec_Rot2p_complex)
   2 H2O + PAS_chr4_0005_G2M9 -> 2 D-Glucose + PAS_chr4_0005_G1M9  (endoplasmic reticulum)

14180. PAS_chr4_0005_ERNG_FLIII_NG_Rot2p_complex ER Glycan trimming III (PAS_chr4_0005_ERNG_FLIII_NG_sec_Rot2p_complex)
   2 H2O + PAS_chr4_0005_G1M9 -> 2 D-Glucose + PAS_chr4_0005_M9  (endoplasmic reticulum)

14181. PAS_chr4_0005_ERNG_FLIV_NG_Mns1p_complex ER demanosylation I (PAS_chr4_0005_ERNG_FLIV_NG_sec_Mns1p_complex)
   2 H2O + PAS_chr4_0005_M9 -> 2 D-Mannose + PAS_chr4_0005_M8  (endoplasmic reticulum)

14182. PAS_chr4_0005_M8_COPII_TransM_ERGL1B_sec_Sec12p_Sar1p_Sec23p_Sec24p_Bet1p_Bos1p_complex Pre budding complex forming for soluble proteins (PAS_chr4_0005_COPII_TransM_ERGL1B_sec_Sec12p_Sar1p_Sec23p_Sec24p_Bet1p_Bos1p_complex)
   H2O + GTP + PAS_chr4_0005_M8 -> Phosphate + H+ + GDP + PAS_chr4_0005_M8_COP_coated  (endoplasmic reticulum)

14183. PAS_chr4_0005_M8_COPII_TransM_ERGL1B_sec_Sec12p_Sar1p_Shl23p_Lst1p_Bet1p_Bos1p_complex Pre budding complex forming for soluble proteins (PAS_chr4_0005_COPII_TransM_ERGL1B_sec_Sec12p_Sar1p_Shl23p_Lst1p_Bet1p_Bos1p_complex)
   H2O + GTP + PAS_chr4_0005_M8 -> Phosphate + H+ + GDP + PAS_chr4_0005_M8_COP_coated  (endoplasmic reticulum)

14184. PAS chr4 0005 M9 ERAD misfold sec Kar2p complex (PAS_chr4_0005_misfold_ERAD_sec_Kar2p_complex)
   20 ATP + 20 H2O + PAS_chr4_0005_M9 -> 20 ADP + 20 Phosphate + 20 H+ + PAS_chr4_0005_M9_misf  (endoplasmic reticulum)

14185. PAS chr4 0005 M9 ERAD2B (PAS_chr4_0005_ERAD2B)
   PAS_chr4_0005_M9_misf -> PAS_chr4_0005_M9_misf_G1  (endoplasmic reticulum)

14186. PAS_chr4_0005_M9_ER demanosylation_s_ERAD3A_sec_Mns1p_complex (PAS_chr4_0005_ERAD3A_sec_Mns1p_complex)
   2 H2O + PAS_chr4_0005_M9_misf_G1 -> 2 D-Mannose + PAS_chr4_0005_M9_misf_G2  (endoplasmic reticulum)

14187. PAS_chr4_0005_M9_ERNG_FL_NG_Htm1p_Pdi1P complex ER demanosylation (PAS_chr4_0005_ERAD4A_sec_Mnl1p_Pdi1p_complex)
   2 H2O + PAS_chr4_0005_M9_misf_G2 -> 2 D-Mannose + PAS_chr4_0005_M9_misf_G3  (endoplasmic reticulum)

14188. PAS chr4 0005 M9 GPImisfoldII (PAS_chr4_0005_ERAD5B)
   PAS_chr4_0005_M9_misf_G3 -> PAS_chr4_0005_M9_misf_G4  (endoplasmic reticulum)

14189. PAS_chr4_0005_M9_Survaliancecplx formation of misfoled protein_Yos9p_Hrd3p_Hrd1p_Usa1p_Der1p (PAS_chr4_0005_ERADL_sec_Ubc6p_Ubc7p_Yos9p_Hrd1p_Hrd3p_Der1p_Usa1p_complex)
   PAS_chr4_0005_M9_misf_G4 -> PAS_chr4_0005_M9_misf_G5  (endoplasmic reticulum)

14190. PAS chr4 0005 M9 cycle accumulation (PAS_chr4_0005_cycle_accumulation)
   PAS_chr4_0005_M9_misf -> PAS_chr4_0005_M9_misf2  (endoplasmic reticulum)

14191. PAS chr4 0005 M9 cycle accumulation sec acc kar2p complex (PAS_chr4_0005_cycle_accumulation_sec_acc_Kar2p_complex)
   200 ATP + 200 H2O + PAS_chr4_0005_M9_misf2 -> 200 ADP + 200 Phosphate + 200 H+ + PAS_chr4_0005_M9_misfolding_acc  (endoplasmic reticulum)

14192. PAS_chr4_0008_Post_translation_PSTA_sec_RAC_complex
   PAS_chr4_0008_peptide -> PAS_chr4_0008_translocate_1  (cytoplasm)

14193. PAS_chr4_0008_Post_translation_PSTA_sec_Ssa1_Ydj1_Snl1_complex
   H2O + ATP + PAS_chr4_0008_translocate_1 -> H+ + Phosphate + ADP + PAS_chr4_0008_translocate_2  (cytoplasm)

14194. PAS_chr4_0008_Post_translation_PSTA_sec_SEC61SEC63C_complex
   PAS_chr4_0008_translocate_2 -> PAS_chr4_0008_translocate_3  (cytoplasm)

14195. PAS_chr4_0008_ERNG_NG_OSTC_complex ER N-glycosylation (PAS_chr4_0008_ERNG_NG_sec_OSTC_complex)
   (Glc)3(GlcNAc)2(Man)9(PP-Dol)1 + PAS_chr4_0008 -> Dolichyl phosphate + PAS_chr4_0008_G3M9  (endoplasmic reticulum)

14196. PAS_chr4_0008_ERNG_FLI_NG_Cwh41p_complex ER Glycan trimming I (PAS_chr4_0008_ERNG_FLI_NG_sec_Cwh41p_complex)
   H2O + PAS_chr4_0008_G3M9 -> D-Glucose + PAS_chr4_0008_G2M9  (endoplasmic reticulum)

14197. PAS_chr4_0008_ERNG_FLII_NG_Rot2p_complex ER Glycan trimming II (PAS_chr4_0008_ERNG_FLII_NG_sec_Rot2p_complex)
   H2O + PAS_chr4_0008_G2M9 -> D-Glucose + PAS_chr4_0008_G1M9  (endoplasmic reticulum)

14198. PAS_chr4_0008_ERNG_FLIII_NG_Rot2p_complex ER Glycan trimming III (PAS_chr4_0008_ERNG_FLIII_NG_sec_Rot2p_complex)
   H2O + PAS_chr4_0008_G1M9 -> D-Glucose + PAS_chr4_0008_M9  (endoplasmic reticulum)

14199. PAS_chr4_0008_ERNG_FLIV_NG_Mns1p_complex ER demanosylation I (PAS_chr4_0008_ERNG_FLIV_NG_sec_Mns1p_complex)
   H2O + PAS_chr4_0008_M9 -> D-Mannose + PAS_chr4_0008_M8  (endoplasmic reticulum)

14200. PAS_chr4_0008_M8_COPII_TransM_ERGL1B_sec_Sec12p_Sar1p_Sec23p_Sec24p_Bet1p_Bos1p_complex Pre budding complex forming for soluble proteins (PAS_chr4_0008_COPII_TransM_ERGL1B_sec_Sec12p_Sar1p_Sec23p_Sec24p_Bet1p_Bos1p_complex)
   H2O + GTP + PAS_chr4_0008_M8 -> Phosphate + H+ + GDP + PAS_chr4_0008_M8_COP_coated  (endoplasmic reticulum)

14201. PAS_chr4_0008_M8_COPII_TransM_ERGL1B_sec_Sec12p_Sar1p_Shl23p_Lst1p_Bet1p_Bos1p_complex Pre budding complex forming for soluble proteins (PAS_chr4_0008_COPII_TransM_ERGL1B_sec_Sec12p_Sar1p_Shl23p_Lst1p_Bet1p_Bos1p_complex)
   H2O + GTP + PAS_chr4_0008_M8 -> Phosphate + H+ + GDP + PAS_chr4_0008_M8_COP_coated  (endoplasmic reticulum)

14202. PAS chr4 0008 M9 ERAD misfold sec Kar2p complex (PAS_chr4_0008_misfold_ERAD_sec_Kar2p_complex)
   13 ATP + 13 H2O + PAS_chr4_0008_M9 -> 13 ADP + 13 Phosphate + 13 H+ + PAS_chr4_0008_M9_misf  (endoplasmic reticulum)

14203. PAS chr4 0008 M9 ERAD2B (PAS_chr4_0008_ERAD2B)
   PAS_chr4_0008_M9_misf -> PAS_chr4_0008_M9_misf_G1  (endoplasmic reticulum)

14204. PAS_chr4_0008_M9_ER demanosylation_s_ERAD3A_sec_Mns1p_complex (PAS_chr4_0008_ERAD3A_sec_Mns1p_complex)
   H2O + PAS_chr4_0008_M9_misf_G1 -> D-Mannose + PAS_chr4_0008_M9_misf_G2  (endoplasmic reticulum)

14205. PAS_chr4_0008_M9_ERNG_FL_NG_Htm1p_Pdi1P complex ER demanosylation (PAS_chr4_0008_ERAD4A_sec_Mnl1p_Pdi1p_complex)
   H2O + PAS_chr4_0008_M9_misf_G2 -> D-Mannose + PAS_chr4_0008_M9_misf_G3  (endoplasmic reticulum)

14206. PAS chr4 0008 M9 GPImisfoldII (PAS_chr4_0008_ERAD5B)
   PAS_chr4_0008_M9_misf_G3 -> PAS_chr4_0008_M9_misf_G4  (endoplasmic reticulum)

14207. PAS_chr4_0008_M9_Survaliancecplx formation of misfoled protein_Yos9p_Hrd3p_Hrd1p_Usa1p_Der1p (PAS_chr4_0008_ERADL_sec_Ubc6p_Ubc7p_Yos9p_Hrd1p_Hrd3p_Der1p_Usa1p_complex)
   PAS_chr4_0008_M9_misf_G4 -> PAS_chr4_0008_M9_misf_G5  (endoplasmic reticulum)

14208. PAS chr4 0008 M9 cycle accumulation (PAS_chr4_0008_cycle_accumulation)
   PAS_chr4_0008_M9_misf -> PAS_chr4_0008_M9_misf2  (endoplasmic reticulum)

14209. PAS chr4 0008 M9 cycle accumulation sec acc kar2p complex (PAS_chr4_0008_cycle_accumulation_sec_acc_Kar2p_complex)
   130 ATP + 130 H2O + PAS_chr4_0008_M9_misf2 -> 130 ADP + 130 Phosphate + 130 H+ + PAS_chr4_0008_M9_misfolding_acc  (endoplasmic reticulum)

14210. PAS_chr4_0021_Post_translation_PSTA_sec_RAC_complex
   PAS_chr4_0021_peptide -> PAS_chr4_0021_translocate_1  (cytoplasm)

14211. PAS_chr4_0021_Post_translation_PSTA_sec_Ssa1_Ydj1_Snl1_complex
   H2O + ATP + PAS_chr4_0021_translocate_1 -> H+ + Phosphate + ADP + PAS_chr4_0021_translocate_2  (cytoplasm)

14212. PAS_chr4_0021_Post_translation_PSTA_sec_SEC61SEC63C_complex
   PAS_chr4_0021_translocate_2 -> PAS_chr4_0021_translocate_3  (cytoplasm)

14213. PAS_chr4_0021_ERNG_NG_OSTC_complex ER N-glycosylation (PAS_chr4_0021_ERNG_NG_sec_OSTC_complex)
   (Glc)3(GlcNAc)2(Man)9(PP-Dol)1 + PAS_chr4_0021 -> Dolichyl phosphate + PAS_chr4_0021_G3M9  (endoplasmic reticulum)

14214. PAS_chr4_0021_ERNG_FLI_NG_Cwh41p_complex ER Glycan trimming I (PAS_chr4_0021_ERNG_FLI_NG_sec_Cwh41p_complex)
   H2O + PAS_chr4_0021_G3M9 -> D-Glucose + PAS_chr4_0021_G2M9  (endoplasmic reticulum)

14215. PAS_chr4_0021_ERNG_FLII_NG_Rot2p_complex ER Glycan trimming II (PAS_chr4_0021_ERNG_FLII_NG_sec_Rot2p_complex)
   H2O + PAS_chr4_0021_G2M9 -> D-Glucose + PAS_chr4_0021_G1M9  (endoplasmic reticulum)

14216. PAS_chr4_0021_ERNG_FLIII_NG_Rot2p_complex ER Glycan trimming III (PAS_chr4_0021_ERNG_FLIII_NG_sec_Rot2p_complex)
   H2O + PAS_chr4_0021_G1M9 -> D-Glucose + PAS_chr4_0021_M9  (endoplasmic reticulum)

14217. PAS_chr4_0021_ERNG_FLIV_NG_Mns1p_complex ER demanosylation I (PAS_chr4_0021_ERNG_FLIV_NG_sec_Mns1p_complex)
   H2O + PAS_chr4_0021_M9 -> D-Mannose + PAS_chr4_0021_M8  (endoplasmic reticulum)

14218. PAS_chr4_0021_M8_COPII_TransM_ERGL1B_sec_Sec12p_Sar1p_Sec23p_Sec24p_Bet1p_Bos1p_complex Pre budding complex forming for soluble proteins (PAS_chr4_0021_COPII_TransM_ERGL1B_sec_Sec12p_Sar1p_Sec23p_Sec24p_Bet1p_Bos1p_complex)
   H2O + GTP + PAS_chr4_0021_M8 -> Phosphate + H+ + GDP + PAS_chr4_0021_M8_COP_coated  (endoplasmic reticulum)

14219. PAS_chr4_0021_M8_COPII_TransM_ERGL1B_sec_Sec12p_Sar1p_Shl23p_Lst1p_Bet1p_Bos1p_complex Pre budding complex forming for soluble proteins (PAS_chr4_0021_COPII_TransM_ERGL1B_sec_Sec12p_Sar1p_Shl23p_Lst1p_Bet1p_Bos1p_complex)
   H2O + GTP + PAS_chr4_0021_M8 -> Phosphate + H+ + GDP + PAS_chr4_0021_M8_COP_coated  (endoplasmic reticulum)

14220. PAS chr4 0021 M9 ERAD misfold sec Kar2p complex (PAS_chr4_0021_misfold_ERAD_sec_Kar2p_complex)
   14 ATP + 14 H2O + PAS_chr4_0021_M9 -> 14 ADP + 14 Phosphate + 14 H+ + PAS_chr4_0021_M9_misf  (endoplasmic reticulum)

14221. PAS chr4 0021 M9 ERAD2B (PAS_chr4_0021_ERAD2B)
   PAS_chr4_0021_M9_misf -> PAS_chr4_0021_M9_misf_G1  (endoplasmic reticulum)

14222. PAS_chr4_0021_M9_ER demanosylation_s_ERAD3A_sec_Mns1p_complex (PAS_chr4_0021_ERAD3A_sec_Mns1p_complex)
   H2O + PAS_chr4_0021_M9_misf_G1 -> D-Mannose + PAS_chr4_0021_M9_misf_G2  (endoplasmic reticulum)

14223. PAS_chr4_0021_M9_ERNG_FL_NG_Htm1p_Pdi1P complex ER demanosylation (PAS_chr4_0021_ERAD4A_sec_Mnl1p_Pdi1p_complex)
   H2O + PAS_chr4_0021_M9_misf_G2 -> D-Mannose + PAS_chr4_0021_M9_misf_G3  (endoplasmic reticulum)

14224. PAS chr4 0021 M9 GPImisfoldII (PAS_chr4_0021_ERAD5B)
   PAS_chr4_0021_M9_misf_G3 -> PAS_chr4_0021_M9_misf_G4  (endoplasmic reticulum)

14225. PAS_chr4_0021_M9_Survaliancecplx formation of misfoled protein_Yos9p_Hrd3p_Hrd1p_Usa1p_Der1p (PAS_chr4_0021_ERADL_sec_Ubc6p_Ubc7p_Yos9p_Hrd1p_Hrd3p_Der1p_Usa1p_complex)
   PAS_chr4_0021_M9_misf_G4 -> PAS_chr4_0021_M9_misf_G5  (endoplasmic reticulum)

14226. PAS chr4 0021 M9 cycle accumulation (PAS_chr4_0021_cycle_accumulation)
   PAS_chr4_0021_M9_misf -> PAS_chr4_0021_M9_misf2  (endoplasmic reticulum)

14227. PAS chr4 0021 M9 cycle accumulation sec acc kar2p complex (PAS_chr4_0021_cycle_accumulation_sec_acc_Kar2p_complex)
   140 ATP + 140 H2O + PAS_chr4_0021_M9_misf2 -> 140 ADP + 140 Phosphate + 140 H+ + PAS_chr4_0021_M9_misfolding_acc  (endoplasmic reticulum)

14228. PAS_chr4_0023 folding into c (PAS_chr4_0023_folding_c)
   PAS_chr4_0023_peptide -> PAS_chr4_0023_folding  (cytoplasm)

14229. PAS_chr4_0023 Misfolding (PAS_chr4_0023_misfold_c)
   PAS_chr4_0023_folding -> PAS_chr4_0023_misfolding  (cytoplasm)

14230. PAS_chr4_0023 Misfolding (PAS_chr4_0023_degradation_misfolding_c)
   PAS_chr4_0023_misfolding -> PAS_chr4_0023_subunit  (cytoplasm)

14231. r_PAS_chr4_0023_subunit_degradation
   386 H2O + 386 ATP + PAS_chr4_0023_subunit -> 386 H+ + 386 Phosphate + 11 L-Glutamine + 22 L-Glutamate + 386 ADP + 3 L-Methionine + 23 L-Serine + 16 L-Alanine + 18 L-Aspartate + 18 Glycine + 16 L-Asparagine + 12 L-Arginine + 2 L-Tryptophan + 14 L-Phenylalanine + 18 L-Lysine + 10 L-Tyrosine + 15 L-Threonine + 4 L-Cysteine + 26 L-Leucine + 10 L-Histidine + 30 L-Valine + 9 L-Proline + 21 L-Isoleucine  (cytoplasm)

14232. PAS_chr4_0043 folding into c (PAS_chr4_0043_folding_c)
   PAS_chr4_0043_peptide -> PAS_chr4_0043_folding  (cytoplasm)

14233. PAS_chr4_0043 Misfolding (PAS_chr4_0043_misfold_c)
   PAS_chr4_0043_folding -> PAS_chr4_0043_misfolding  (cytoplasm)

14234. PAS_chr4_0043 Misfolding (PAS_chr4_0043_degradation_misfolding_c)
   PAS_chr4_0043_misfolding -> PAS_chr4_0043_subunit  (cytoplasm)

14235. r_PAS_chr4_0043_subunit_degradation
   651 H2O + 651 ATP + PAS_chr4_0043_subunit -> 651 H+ + 651 Phosphate + 11 L-Glutamine + 33 L-Glutamate + 651 ADP + 7 L-Methionine + 20 L-Serine + 48 L-Alanine + 25 L-Aspartate + 48 Glycine + 33 L-Asparagine + 16 L-Arginine + 6 L-Tryptophan + 21 L-Phenylalanine + 33 L-Lysine + 16 L-Tyrosine + 31 L-Threonine + 4 L-Cysteine + 39 L-Leucine + 8 L-Histidine + 40 L-Valine + 23 L-Proline + 40 L-Isoleucine  (cytoplasm)

14236. PAS_chr4_0050 folding into c (PAS_chr4_0050_folding_c)
   PAS_chr4_0050_peptide -> PAS_chr4_0050_folding  (cytoplasm)

14237. PAS_chr4_0050 Misfolding (PAS_chr4_0050_misfold_c)
   PAS_chr4_0050_folding -> PAS_chr4_0050_misfolding  (cytoplasm)

14238. PAS_chr4_0050 Misfolding (PAS_chr4_0050_degradation_misfolding_c)
   PAS_chr4_0050_misfolding -> PAS_chr4_0050_subunit  (cytoplasm)

14239. r_PAS_chr4_0050_subunit_degradation
   366 H2O + 366 ATP + PAS_chr4_0050_subunit -> 366 H+ + 366 Phosphate + 14 L-Glutamine + 25 L-Glutamate + 366 ADP + 5 L-Methionine + 17 L-Serine + 23 L-Alanine + 18 L-Aspartate + 8 Glycine + 15 L-Asparagine + 16 L-Arginine + 2 L-Tryptophan + 12 L-Phenylalanine + 20 L-Lysine + 12 L-Tyrosine + 12 L-Threonine + 2 L-Cysteine + 26 L-Leucine + 3 L-Histidine + 19 L-Valine + 16 L-Proline + 18 L-Isoleucine  (cytoplasm)

14240. PAS_chr4_0052_Post_translation_PSTA_sec_RAC_complex
   PAS_chr4_0052_peptide -> PAS_chr4_0052_translocate_1  (cytoplasm)

14241. PAS_chr4_0052_Post_translation_PSTA_sec_Ssa1_Ydj1_Snl1_complex
   H2O + ATP + PAS_chr4_0052_translocate_1 -> H+ + Phosphate + ADP + PAS_chr4_0052_translocate_2  (cytoplasm)

14242. PAS_chr4_0052_Post_translation_PSTA_sec_SEC61SEC63C_complex
   PAS_chr4_0052_translocate_2 -> PAS_chr4_0052_translocate_3  (cytoplasm)

14243. PAS_chr4_0052_ERNG_NG_OSTC_complex ER N-glycosylation (PAS_chr4_0052_ERNG_NG_sec_OSTC_complex)
   3 (Glc)3(GlcNAc)2(Man)9(PP-Dol)1 + PAS_chr4_0052 -> 3 Dolichyl phosphate + PAS_chr4_0052_G3M9  (endoplasmic reticulum)

14244. PAS_chr4_0052_ERNG_FLI_NG_Cwh41p_complex ER Glycan trimming I (PAS_chr4_0052_ERNG_FLI_NG_sec_Cwh41p_complex)
   3 H2O + PAS_chr4_0052_G3M9 -> 3 D-Glucose + PAS_chr4_0052_G2M9  (endoplasmic reticulum)

14245. PAS_chr4_0052_ERNG_FLII_NG_Rot2p_complex ER Glycan trimming II (PAS_chr4_0052_ERNG_FLII_NG_sec_Rot2p_complex)
   3 H2O + PAS_chr4_0052_G2M9 -> 3 D-Glucose + PAS_chr4_0052_G1M9  (endoplasmic reticulum)

14246. PAS_chr4_0052_ERNG_FLIII_NG_Rot2p_complex ER Glycan trimming III (PAS_chr4_0052_ERNG_FLIII_NG_sec_Rot2p_complex)
   3 H2O + PAS_chr4_0052_G1M9 -> 3 D-Glucose + PAS_chr4_0052_M9  (endoplasmic reticulum)

14247. PAS_chr4_0052_ERNG_FLIV_NG_Mns1p_complex ER demanosylation I (PAS_chr4_0052_ERNG_FLIV_NG_sec_Mns1p_complex)
   3 H2O + PAS_chr4_0052_M9 -> 3 D-Mannose + PAS_chr4_0052_M8  (endoplasmic reticulum)

14248. PAS_chr4_0052_M8_COPII_TransM_ERGL1B_sec_Sec12p_Sar1p_Sec23p_Sec24p_Bet1p_Bos1p_complex Pre budding complex forming for soluble proteins (PAS_chr4_0052_COPII_TransM_ERGL1B_sec_Sec12p_Sar1p_Sec23p_Sec24p_Bet1p_Bos1p_complex)
   H2O + GTP + PAS_chr4_0052_M8 -> Phosphate + H+ + GDP + PAS_chr4_0052_M8_COP_coated  (endoplasmic reticulum)

14249. PAS_chr4_0052_M8_COPII_TransM_ERGL1B_sec_Sec12p_Sar1p_Shl23p_Lst1p_Bet1p_Bos1p_complex Pre budding complex forming for soluble proteins (PAS_chr4_0052_COPII_TransM_ERGL1B_sec_Sec12p_Sar1p_Shl23p_Lst1p_Bet1p_Bos1p_complex)
   H2O + GTP + PAS_chr4_0052_M8 -> Phosphate + H+ + GDP + PAS_chr4_0052_M8_COP_coated  (endoplasmic reticulum)

14250. PAS chr4 0052 M9 ERAD misfold sec Kar2p complex (PAS_chr4_0052_misfold_ERAD_sec_Kar2p_complex)
   11 ATP + 11 H2O + PAS_chr4_0052_M9 -> 11 ADP + 11 Phosphate + 11 H+ + PAS_chr4_0052_M9_misf  (endoplasmic reticulum)

14251. PAS chr4 0052 M9 ERAD2B (PAS_chr4_0052_ERAD2B)
   PAS_chr4_0052_M9_misf -> PAS_chr4_0052_M9_misf_G1  (endoplasmic reticulum)

14252. PAS_chr4_0052_M9_ER demanosylation_s_ERAD3A_sec_Mns1p_complex (PAS_chr4_0052_ERAD3A_sec_Mns1p_complex)
   3 H2O + PAS_chr4_0052_M9_misf_G1 -> 3 D-Mannose + PAS_chr4_0052_M9_misf_G2  (endoplasmic reticulum)

14253. PAS_chr4_0052_M9_ERNG_FL_NG_Htm1p_Pdi1P complex ER demanosylation (PAS_chr4_0052_ERAD4A_sec_Mnl1p_Pdi1p_complex)
   3 H2O + PAS_chr4_0052_M9_misf_G2 -> 3 D-Mannose + PAS_chr4_0052_M9_misf_G3  (endoplasmic reticulum)

14254. PAS chr4 0052 M9 GPImisfoldII (PAS_chr4_0052_ERAD5B)
   PAS_chr4_0052_M9_misf_G3 -> PAS_chr4_0052_M9_misf_G4  (endoplasmic reticulum)

14255. PAS chr4 0052 M9 sec Ubc6p Ubc7p Hrd1p Hrd3p Der1p complex (PAS_chr4_0052_ERADM_sec_Ubc6p_Ubc7p_Hrd1p_Hrd3p_Der1p_complex)
   PAS_chr4_0052_M9_misf_G4 -> PAS_chr4_0052_M9_misf_G5  (endoplasmic reticulum)

14256. PAS chr4 0052 M9 ERADM2 sec Ubc6p Ubc7p Doa10p complex (PAS_chr4_0052_ERADM2_sec_Ubc6p_Ubc7p_Doa10p_complex)
   PAS_chr4_0052_M9_misf_G4 -> PAS_chr4_0052_M9_misf_G5  (endoplasmic reticulum)

14257. PAS chr4 0052 M9 cycle accumulation (PAS_chr4_0052_cycle_accumulation)
   PAS_chr4_0052_M9_misf -> PAS_chr4_0052_M9_misf2  (endoplasmic reticulum)

14258. PAS chr4 0052 M9 cycle accumulation sec acc kar2p complex (PAS_chr4_0052_cycle_accumulation_sec_acc_Kar2p_complex)
   110 ATP + 110 H2O + PAS_chr4_0052_M9_misf2 -> 110 ADP + 110 Phosphate + 110 H+ + PAS_chr4_0052_M9_misfolding_acc  (endoplasmic reticulum)

14259. PAS_chr4_0055_Post_translation_PSTA_sec_RAC_complex
   PAS_chr4_0055_peptide -> PAS_chr4_0055_translocate_1  (cytoplasm)

14260. PAS_chr4_0055_Post_translation_PSTA_sec_Ssa1_Ydj1_Snl1_complex
   H2O + ATP + PAS_chr4_0055_translocate_1 -> H+ + Phosphate + ADP + PAS_chr4_0055_translocate_2  (cytoplasm)

14261. PAS_chr4_0055_Post_translation_PSTA_sec_SEC61SEC63C_complex
   PAS_chr4_0055_translocate_2 -> PAS_chr4_0055_translocate_3  (cytoplasm)

14262. PAS_chr4_0060 folding into c (PAS_chr4_0060_folding_c)
   PAS_chr4_0060_peptide -> PAS_chr4_0060_folding  (cytoplasm)

14263. PAS_chr4_0060 Misfolding (PAS_chr4_0060_misfold_c)
   PAS_chr4_0060_folding -> PAS_chr4_0060_misfolding  (cytoplasm)

14264. PAS_chr4_0060 Misfolding (PAS_chr4_0060_degradation_misfolding_c)
   PAS_chr4_0060_misfolding -> PAS_chr4_0060_subunit  (cytoplasm)

14265. r_PAS_chr4_0060_subunit_degradation
   202 H2O + 202 ATP + PAS_chr4_0060_subunit -> 202 H+ + 202 Phosphate + 6 L-Glutamine + 13 L-Glutamate + 202 ADP + 7 L-Methionine + 4 L-Serine + 5 L-Alanine + 7 L-Aspartate + 14 Glycine + 9 L-Asparagine + 6 L-Arginine + L-Tryptophan + 6 L-Phenylalanine + 13 L-Lysine + 6 L-Tyrosine + 6 L-Threonine + 3 L-Cysteine + 12 L-Leucine + 4 L-Histidine + 12 L-Valine + 7 L-Proline + 16 L-Isoleucine  (cytoplasm)

14266. PAS_chr4_0063_Post_translation_PSTA_sec_RAC_complex
   PAS_chr4_0063_peptide -> PAS_chr4_0063_translocate_1  (cytoplasm)

14267. PAS_chr4_0063_Post_translation_PSTA_sec_Ssa1_Ydj1_Snl1_complex
   H2O + ATP + PAS_chr4_0063_translocate_1 -> H+ + Phosphate + ADP + PAS_chr4_0063_translocate_2  (cytoplasm)

14268. PAS_chr4_0063_Post_translation_PSTA_sec_SEC61SEC63C_complex
   PAS_chr4_0063_translocate_2 -> PAS_chr4_0063_translocate_3  (cytoplasm)

14269. PAS_chr4_0063_ERNG_NG_OSTC_complex ER N-glycosylation (PAS_chr4_0063_ERNG_NG_sec_OSTC_complex)
   (Glc)3(GlcNAc)2(Man)9(PP-Dol)1 + PAS_chr4_0063 -> Dolichyl phosphate + PAS_chr4_0063_G3M9  (endoplasmic reticulum)

14270. PAS_chr4_0063_ERNG_FLI_NG_Cwh41p_complex ER Glycan trimming I (PAS_chr4_0063_ERNG_FLI_NG_sec_Cwh41p_complex)
   H2O + PAS_chr4_0063_G3M9 -> D-Glucose + PAS_chr4_0063_G2M9  (endoplasmic reticulum)

14271. PAS_chr4_0063_ERNG_FLII_NG_Rot2p_complex ER Glycan trimming II (PAS_chr4_0063_ERNG_FLII_NG_sec_Rot2p_complex)
   H2O + PAS_chr4_0063_G2M9 -> D-Glucose + PAS_chr4_0063_G1M9  (endoplasmic reticulum)

14272. PAS_chr4_0063_ERNG_FLIII_NG_Rot2p_complex ER Glycan trimming III (PAS_chr4_0063_ERNG_FLIII_NG_sec_Rot2p_complex)
   H2O + PAS_chr4_0063_G1M9 -> D-Glucose + PAS_chr4_0063_M9  (endoplasmic reticulum)

14273. PAS_chr4_0063_ERNG_FLIV_NG_Mns1p_complex ER demanosylation I (PAS_chr4_0063_ERNG_FLIV_NG_sec_Mns1p_complex)
   H2O + PAS_chr4_0063_M9 -> D-Mannose + PAS_chr4_0063_M8  (endoplasmic reticulum)

14274. PAS_chr4_0063_M8_COPII_TransM_ERGL1B_sec_Sec12p_Sar1p_Sec23p_Sec24p_Bet1p_Bos1p_complex Pre budding complex forming for soluble proteins (PAS_chr4_0063_COPII_TransM_ERGL1B_sec_Sec12p_Sar1p_Sec23p_Sec24p_Bet1p_Bos1p_complex)
   H2O + GTP + PAS_chr4_0063_M8 -> Phosphate + H+ + GDP + PAS_chr4_0063_M8_COP_coated  (endoplasmic reticulum)

14275. PAS_chr4_0063_M8_COPII_TransM_ERGL1B_sec_Sec12p_Sar1p_Shl23p_Lst1p_Bet1p_Bos1p_complex Pre budding complex forming for soluble proteins (PAS_chr4_0063_COPII_TransM_ERGL1B_sec_Sec12p_Sar1p_Shl23p_Lst1p_Bet1p_Bos1p_complex)
   H2O + GTP + PAS_chr4_0063_M8 -> Phosphate + H+ + GDP + PAS_chr4_0063_M8_COP_coated  (endoplasmic reticulum)

14276. PAS chr4 0063 M9 ERAD misfold sec Kar2p complex (PAS_chr4_0063_misfold_ERAD_sec_Kar2p_complex)
   12 ATP + 12 H2O + PAS_chr4_0063_M9 -> 12 ADP + 12 Phosphate + 12 H+ + PAS_chr4_0063_M9_misf  (endoplasmic reticulum)

14277. PAS chr4 0063 M9 ERAD2B (PAS_chr4_0063_ERAD2B)
   PAS_chr4_0063_M9_misf -> PAS_chr4_0063_M9_misf_G1  (endoplasmic reticulum)

14278. PAS_chr4_0063_M9_ER demanosylation_s_ERAD3A_sec_Mns1p_complex (PAS_chr4_0063_ERAD3A_sec_Mns1p_complex)
   H2O + PAS_chr4_0063_M9_misf_G1 -> D-Mannose + PAS_chr4_0063_M9_misf_G2  (endoplasmic reticulum)

14279. PAS_chr4_0063_M9_ERNG_FL_NG_Htm1p_Pdi1P complex ER demanosylation (PAS_chr4_0063_ERAD4A_sec_Mnl1p_Pdi1p_complex)
   H2O + PAS_chr4_0063_M9_misf_G2 -> D-Mannose + PAS_chr4_0063_M9_misf_G3  (endoplasmic reticulum)

14280. PAS chr4 0063 M9 GPImisfoldII (PAS_chr4_0063_ERAD5B)
   PAS_chr4_0063_M9_misf_G3 -> PAS_chr4_0063_M9_misf_G4  (endoplasmic reticulum)